1496.5105.PATRIC.KEGGprot.bhi (csbl/cdifficile_diet_interactions): Streptomycin biosynthesis
Organism: an organism or community that the file does not name
3 reactions and 12 genes.
The model file names no subsystems; reactions are grouped by the subsystem or pathway that their identifiers have in BiGG, VMH, KEGG or MetaCyc, so a group may be only a fragment of its pathway.
The model names genes by KEGG entries, such as upv:EJN92_03410. These are probably homologs, not this organism's own genes.

- ATP + D-Glucose <=> D-glucose-6-phosphate + ADP + H+ in the cytosol. Hexokinase (EC 2.7.1.1, 2.7.1.2), encoded by upv:EJN92_03410 or vil:CFK37_10350 or aqt:FN924_15425 or mfla:GO485_10425 or pnr:AT302_01195 or myl:C3E77_01360 or bce:BC0441 or cdf:CD630_24590 or plw:D5F53_09795.
- L-Inositol + NAD <=> 2-Inosose + NADH + H+ in the cytosol. myo-Inositol:NAD+ 2-oxidoreductase (EC 1.1.1.18), encoded by str:Sterm_4008 or phy:AJ81_08215.
- dTDPglucose => dTDP-4-oxo-6-deoxy-D-glucose + H2O in the cytosol. Dtdp-Glucose 4,6-Dehydratase (EC 4.2.1.46), encoded by fus:HMPREF0409_01004.